One subsystem of No description (dengxiao01/model_contorl), a genome-scale metabolic model of Staphylococcus aureus subsp. aureus NCTC 8325: 3 reactions and 3 genes.
The model file names no subsystems; reactions are grouped by the subsystem or pathway that their identifiers have in BiGG, VMH, KEGG or MetaCyc, so a group may be only a fragment of its pathway.

reaction | equation | compartment | EC | gene rule | PMID
mnxr145320 | (2R,3R)-2,3-dihydroxy-3-methylpentanoate + NADP(+) ⇌ H(+) + (S)-2-ethyl-2-hydroxy-3-oxobutanoate + NADPH | generic compartment 1 | 1.1.1.86 | ilvC;SAOUHSC_02284 | -
mnxr188277 | acetyl-CoA + 3-methyl-2-oxobutanoate + H2O ⇌ H(+) + CoA + (2S)-2-isopropylmalate | generic compartment 1 | 2.3.3.13, 4.1.3.12 | leuA;SAOUHSC_02285 | -
mnxr97358 | 3-methyl-2-oxobutanoate + H2O ⇌ (2R)-2,3-dihydroxy-3-methylbutanoate | generic compartment 1 | 4.2.1.9 | ilvD;SAOUHSC_02281 | -

Genes: ilvC;SAOUHSC_02284, leuA;SAOUHSC_02285, ilvD;SAOUHSC_02281

Subsystem: Valine, leucine, and isoleucine metabolism